A KEGG organism pathway
Organism: Lacticaseibacillus paracasei ATCC 334 (Prokaryotes > Bacteria > Bacilli > Lacticaseibacillus)
Projected from a reference pathway through KEGG orthologs, so not all of it need apply to this organism.

[Reaction sequence 1]
1. L-Serine <=> O-Acetyl-L-serine. L-Serine + Acetyl-CoA <=> O-Acetyl-L-serine + CoA (R00586, EC 2.3.1.30). Catalysed by serine O-acetyltransferase: LSEI_0479.
2. O-Acetyl-L-serine + Hydrogen sulfide => L-Cysteine. O-Acetyl-L-serine + Hydrogen sulfide <=> L-Cysteine + Acetate (R00897, EC 2.5.1.47). Catalysed by cysteine synthase: LSEI_0480.

[Reaction sequence 2 (genes listed for only part of it)]
1. L-Aspartate => 4-Phospho-L-aspartate. ATP + L-Aspartate <=> ADP + 4-Phospho-L-aspartate (R00480, EC 2.7.2.4). Catalysed by aspartate kinase: LSEI_2152, LSEI_0099.
2. 4-Phospho-L-aspartate => L-Aspartate 4-semialdehyde. L-Aspartate 4-semialdehyde + Orthophosphate + NADP+ <=> 4-Phospho-L-aspartate + NADPH + H+ (R02291, EC 1.2.1.11). Catalysed by aspartate-semialdehyde dehydrogenase: LSEI_0101.
3. L-Aspartate 4-semialdehyde <=> L-Homoserine. L-Homoserine + NAD+ <=> L-Aspartate 4-semialdehyde + NADH + H+ (R01773, EC 1.1.1.3). Catalysed by homoserine dehydrogenase: LSEI_2151. Alternatively: L-Homoserine + NADP+ <=> L-Aspartate 4-semialdehyde + NADPH + H+ (R01775, EC 1.1.1.3). Catalysed by homoserine dehydrogenase: LSEI_2151.
4. L-Homoserine <=> O-Succinyl-L-homoserine. Reaction R01777. No gene is listed for this step.
5. O-Succinyl-L-homoserine => L-Cystathionine. Reaction R03260. No gene is listed for this step.
6. From the product of step 3: L-Homoserine => O-Phospho-L-homoserine. ATP + L-Homoserine <=> ADP + O-Phospho-L-homoserine (R01771, EC 2.7.1.39). Catalysed by homoserine kinase: LSEI_2149.
7. O-Phospho-L-homoserine => L-Cystathionine. Reaction R13363. No gene is listed for this step.
8. L-Cystathionine => L-Homocysteine. L-Cystathionine + H2O <=> L-Homocysteine + Ammonia + Pyruvate (R01286, EC 4.4.1.13). Catalysed by cysteine-S-conjugate beta-lyase: LSEI_0600; cysteine-S-conjugate beta-lyase: LSEI_0894.
9. L-Homocysteine => L-Methionine. 5-Methyltetrahydropteroyltri-L-glutamate + L-Homocysteine <=> Tetrahydropteroyltri-L-glutamate + L-Methionine (R04405, EC 2.1.1.14). Catalysed by 5-methyltetrahydropteroyltriglutamate--homocysteine methyltransferase: LSEI_0625.

[Reaction sequence 3 (genes listed for only part of it)]
1. L-Methionine => S-Adenosyl-L-methionine. Orthophosphate + Diphosphate + S-Adenosyl-L-methionine <=> ATP + L-Methionine + H2O (R00177, EC 2.5.1.6). Catalysed by S-adenosylmethionine synthetase: LSEI_0877.
2. S-Adenosyl-L-methionine => S-Adenosyl-L-homocysteine. Reaction R10404. No gene is listed for this step.
3. S-Adenosyl-L-homocysteine => S-Ribosyl-L-homocysteine. S-Adenosyl-L-homocysteine + H2O <=> S-Ribosyl-L-homocysteine + Adenine (R00194, EC 3.2.2.9). Catalysed by adenosylhomocysteine nucleosidase: LSEI_1288.
4. S-Ribosyl-L-homocysteine => L-Homocysteine. S-Ribosyl-L-homocysteine <=> (S)-4,5-Dihydroxypentane-2,3-dione + L-Homocysteine (R01291, EC 4.4.1.21). Catalysed by S-ribosylhomocysteine lyase: LSEI_0765.
5. L-Homocysteine => L-Cystathionine. Reaction R10305. No gene is listed for this step.
6. L-Cystathionine <=> L-Cysteine. Reaction R01001. No gene is listed for this step.

[Further reactions]
  5'-Methylthioadenosine => 5-Methylthio-D-ribose. 5'-Methylthioadenosine + H2O <=> Adenine + 5-Methylthio-D-ribose (R01401, EC 3.2.2.9). Catalysed by adenosylhomocysteine nucleosidase: LSEI_1288.
  2-Oxobutanoate <=> (S)-2-Aminobutanoate. (S)-2-Aminobutanoate + 2-Oxoglutarate <=> 2-Oxobutanoate + L-Glutamate (R10991, EC 2.6.1.42). Catalysed by branched-chain amino acid aminotransferase: LSEI_2041.
  (S)-2-Aminobutanoate => gamma-L-Glutamyl-L-2-aminobutyrate. ATP + L-Glutamate + (S)-2-Aminobutanoate <=> ADP + Orthophosphate + gamma-L-Glutamyl-L-2-aminobutyrate (R10993, EC 6.3.2.2). Catalysed by glutamate---cysteine ligase: LSEI_1196.
  L-Cysteine <=> Pyruvate. L-Cysteine + H2O <=> Hydrogen sulfide + Pyruvate + Ammonia (R00782, EC 4.4.1.13). Catalysed by cysteine-S-conjugate beta-lyase: LSEI_0600; cysteine-S-conjugate beta-lyase: LSEI_0894.
  3-Sulfino-L-alanine <=> L-Alanine + Sulfur dioxide (R00863, EC 4.1.1.12). Catalysed by aspartate 4-decarboxylase: LSEI_2747.
  Mercaptopyruvate => 3-Mercaptolactate. 3-Mercaptolactate + NAD+ <=> Mercaptopyruvate + NADH + H+ (R03104, EC 1.1.1.27). Catalysed by L-lactate dehydrogenase: LSEI_0634, LSEI_2549, LSEI_2607.
  L-Cystine => Thiocysteine. L-Cystine + H2O <=> Pyruvate + Ammonia + Thiocysteine (R02408, EC 4.4.1.13). Catalysed by cysteine-S-conjugate beta-lyase: LSEI_0600; cysteine-S-conjugate beta-lyase: LSEI_0894.
  L-Serine => Dehydroalanine. L-Serine <=> Dehydroalanine + H2O (R00590, EC 4.3.1.17). Catalysed by L-serine dehydratase: LSEI_1199, LSEI_1200.
  O-Phospho-L-serine => L-Cysteine. O-Phospho-L-serine + Hydrogen sulfide <=> L-Cysteine + Orthophosphate (R07274, EC 2.5.1.47). Catalysed by cysteine synthase: LSEI_0480.
  L-Methionine S-oxide => L-Methionine. L-Methionine + Thioredoxin disulfide + H2O <=> L-Methionine S-oxide + Thioredoxin (R02025, EC 1.8.4.14). Catalysed by L-methionine (R)-S-oxide reductase: LSEI_1245.

[Compounds on the reference map, across all species]
S-Adenosyl-L-methionine; S-Adenosyl-L-homocysteine; Pyruvate; L-Alanine; L-Aspartate; Glutathione; Sulfate; L-Serine; L-Methionine; Sulfite; L-Cysteine; 2-Oxobutanoate; L-Homocysteine; 5'-Methylthioadenosine; 3-Phospho-D-glycerate; L-Homoserine; Hydrogen sulfide; Methanethiol; L-Aspartate 4-semialdehyde; L-Cystine; L-Cysteate; 3-Sulfino-L-alanine; D-Cysteine; Mercaptopyruvate; O-Acetyl-L-serine; O-Phospho-L-serine; O-Acetyl-L-homoserine; O-Succinyl-L-homoserine; S-Adenosylmethioninamine; 4-Methylthio-2-oxobutanoic acid; 1-Aminocyclopropane-1-carboxylate; L-Homocystine; Thiocysteine; Dehydroalanine; L-Cystathionine; (S)-2-Aminobutanoate; L-Methionine S-oxide; 4-Phospho-L-aspartate; 5-Methylthio-D-ribose; N-Formylmethionine; 3-Phosphonooxypyruvate; S-Inosyl-L-homocysteine; S-Ribosyl-L-homocysteine; S-Methyl-5-thio-D-ribose 1-phosphate; S-Methyl-5-thio-D-ribulose 1-phosphate; Nicotianamine; Aminoacyl-L-methionine; S-Glutathionyl-L-cysteine; 3-Sulfinylpyruvate; 3-Sulfopyruvate; 3-Mercaptolactate; S-Sulfo-L-cysteine; Ethylene; 3-(Methylthio)propanoate; Sulfur dioxide; 1-Deoxy-D-xylulose 5-phosphate; HSO3-; (S)-3-Sulfolactate; (2R)-3-Sulfolactate; 1,2-Dihydroxy-5-(methylthio)pent-1-en-3-one; 2,3-Diketo-5-methylthiopentyl-1-phosphate; 2-Hydroxy-3-keto-5-methylthiopentenyl-1-phosphate; N-Acyl-L-homoserine lactone; 5'-S-Methyl-5'-thioinosine; gamma-L-Glutamyl-L-2-aminobutyrate; Ophthalmate; S-Methyl-1-thio-D-xylulose 5-phosphate

Name of this pathway: Cysteine and methionine metabolism - Lacticaseibacillus paracasei ATCC 334
KEGG pathway lca00270
Class: Metabolism > Amino acid metabolism

Cysteine and methionine are sulfur-containing amino acids. Cysteine is synthesized from serine through different pathways in different organism groups. In bacteria and plants, cysteine is converted from serine (via acetylserine) by transfer of hydrogen sulfide. In animals, methionine-derived homocysteine is used as sulfur source and its condensation product with serine (cystathionine) is converted to cysteine. Cysteine is metabolized to pyruvate in multiple routes. Methionine is an essential amino acid, which animals cannot synthesize. In bacteria and plants, methionine is synthesized from aspartate. S-Adenosylmethionine (SAM), synthesized from methionine and ATP, is a methyl group donor in many important transfer reactions including DNA methylation for regulation of gene expression. SAM may also be used to regenerate methionine in the methionine salvage pathway.

[Modules complete in this genome]
  Cysteine biosynthesis, serine => cysteine (M00021)

[Related pathways]
  Glycolysis / Gluconeogenesis; Alanine, aspartate and glutamate metabolism; Glycine, serine and threonine metabolism; Valine, leucine and isoleucine biosynthesis; Taurine and hypotaurine metabolism; Glutathione metabolism; Pyruvate metabolism; Propanoate metabolism; Pantothenate and CoA biosynthesis; Terpenoid backbone biosynthesis; Sulfur metabolism
